ModelinRefCondition_uaagmda_c (bgoli/cbmpy-dev): Histidine metabolism
Organism: an organism or community that the file does not name
10 reactions.
The model file names no subsystems; reactions are grouped by the subsystem or pathway that their identifiers have in BiGG, VMH, KEGG or MetaCyc, so a group may be only a fragment of its pathway.

- NAD+ + H2O + Imidazole-4-acetaldehyde -> 2 H+ + NADH + Imidazole-4-acetate in the cytosol. Imidazole acetaldeyde dehydrogenase (EC 1.2.1.3), no gene assigned.
- ATP + alpha-D-Ribose 5-phosphate <-> H+ + AMP + 5-Phospho-alpha-D-ribose 1-diphosphate in the cytosol. phosphoribosylpyrophosphate synthetase (EC 2.7.6.1), no gene assigned.
- ATP + 5-Phospho-alpha-D-ribose 1-diphosphate -> Diphosphate + 1-(5-Phosphoribosyl)-ATP in the cytosol. ATP phosphoribosyltransferase (EC 2.4.2.17), no gene assigned.
- H2O + 1-(5-Phosphoribosyl)-ATP -> H+ + Diphosphate + 1-(5-Phosphoribosyl)-AMP in the cytosol. phosphoribosyl-ATP pyrophosphatase (EC 3.6.1.31), no gene assigned.
- H2O + 1-(5-Phosphoribosyl)-AMP -> 1-(5-Phosphoribosyl)-5-[(5-phosphoribosylamino)methylideneamino]imidazole-4-carboxamide in the cytosol. phosphoribosyl-AMP cyclohydrolase (EC 3.5.4.19), no gene assigned.
- L-Glutamine + 5-[(5-phospho-1-deoxyribulos-1-ylamino)methylideneamino]-1-(5-phosphoribosyl)imidazole-4-carboxamide -> H+ + L-Glutamate + 5-Amino-1-(5-Phospho-D-ribosyl)imidazole-4-carboxamide + D-erythro-1-(Imidazol-4-yl)glycerol 3-phosphate in the cytosol. Imidazole-glycerol-3-phosphate synthase (EC 2.4.2.-, 4.1.3.-, 4.3.2.), no gene assigned.
- D-erythro-1-(Imidazol-4-yl)glycerol 3-phosphate -> H2O + 3-(Imidazol-4-yl)-2-oxopropyl phosphate in the cytosol. imidazoleglycerol-phosphate dehydratase (EC 4.2.1.19), no gene assigned.
- L-Glutamate + 3-(Imidazol-4-yl)-2-oxopropyl phosphate -> 2-Oxoglutarate + L-Histidinol phosphate in the cytosol. histidinol-phosphate transaminase (EC 2.6.1.9), no gene assigned.
- H2O + L-Histidinol phosphate -> Phosphate + L-Histidinol in the cytosol. histidinol-phosphatase (EC 3.1.3.15), no gene assigned.
- 2 NAD+ + H2O + L-Histidinol -> 3 H+ + 2 NADH + L-Histidine in the cytosol. histidinol dehydrogenase (EC 1.1.1.23), no gene assigned.